# De Novo Triacylglycerol Biosynthesis TG(22:1(13Z)/18:4(6Z,9Z,12Z,15Z)/20:5(5Z,8Z,11Z,14Z,17Z)) (SMP0023718, PW024593)

Organism: Homo sapiens
Category: Metabolic

## Description
A triglyceride (TG, triacylglycerol, TAG, or triacylglyceride) is an ester derived from glycerol and three fatty acids. Triglycerides are the main constituents of body fat in humans and other animals, as well as vegetable fat. They are also present in the blood to enable the bidirectional transference of adipose fat and blood glucose from the liver, and are a major component of human skin oils. (Wikipedia) De novo biosynthesis of triglycerides is also known as the phosphatidic acid pathway, and it is mainly associated with the liver and adipose tissue. All membrane-localized enzymes are coloured dark green in the image. First, dihydroxyacetone phosphate (or glycerone phosphate) from glycolysis is used by the cytosolic enzyme glycerol-3-phosphate dehydrogenase [NAD(+)] to synthesize sn-glycerol 3-phosphate. Second, the mitochondrial outer membrane enzyme glycerol-3-phosphate acyltransferase esterifies an acyl-group to the sn-1 position of sn-glycerol 3-phosphate to form 1-acyl-sn-glycerol 3-phosphate (lysophosphatidic acid or LPA). The next three steps are localized to the endoplasmic reticulum membrane. The enzyme 1-acyl-sn-glycerol-3-phosphate acyltransferase converts LPA into phosphatidic acid (1,2-diacyl-sn-glycerol 3-phosphate) by esterifying an acyl-group to the sn-2 position of the glycerol backbone. Next, magnesium-dependent phosphatidate phosphatase catalyzes the conversion of phosphatidic acid into diacylglycerol. Last, the enzyme diacylglycerol O-acyltransferase synthesizes triacylglycerol from diacylglycerol and a fatty acyl-CoA.

## Reactions
1. NADH + Dihydroxyacetone phosphate + Hydrogen Ion => NAD + Glycerol 3-phosphate; catalyst: Glycerol-3-phosphate dehydrogenase [NAD(+)], cytoplasmic (GPD1)
2. Glycerol 3-phosphate + Erucoyl-CoA => Coenzyme A + LPA(22:1(13Z)/0:0); catalyst: Glycerol-3-phosphate acyltransferase 1, mitochondrial (GPAM)
3. LPA(22:1(13Z)/0:0) + Stearidonoyl-CoA => Coenzyme A + PA(22:1(13Z)/18:4(6Z,9Z,12Z,15Z)); catalyst: 1-acyl-sn-glycerol-3-phosphate acyltransferase alpha (AGPAT1)
4. Water + PA(22:1(13Z)/18:4(6Z,9Z,12Z,15Z)) => Phosphate + DG(22:1(13Z)/18:4(6Z,9Z,12Z,15Z)/0:0); catalyst: Phosphatidate phosphatase LPIN1 (LPIN1)
5. Eicosapentaenoyl-CoA + DG(22:1(13Z)/18:4(6Z,9Z,12Z,15Z)/0:0) => Coenzyme A + TG(22:1(13Z)/18:4(6Z,9Z,12Z,15Z)/20:5(5Z,8Z,11Z,14Z,17Z)); catalyst: Diacylglycerol O-acyltransferase 1 (DGAT1)

## Linked pathways
Glycolysis via Dihydroxyacetone phosphate

## Proteins
Glycerol-3-phosphate acyltransferase 1, mitochondrial (GPAM, Q9HCL2); Glycerol-3-phosphate dehydrogenase [NAD(+)], cytoplasmic (GPD1, P21695); 1-acyl-sn-glycerol-3-phosphate acyltransferase alpha (AGPAT1, Q99943); Diacylglycerol O-acyltransferase 1 (DGAT1, O75907); Phosphatidate phosphatase LPIN1 (LPIN1, Q14693)

## Metabolites
Coenzyme A; DG(22:1(13Z)/18:4(6Z,9Z,12Z,15Z)/0:0); Dihydroxyacetone phosphate; Eicosapentaenoyl-CoA; Erucoyl-CoA; Glycerol 3-phosphate; Hydrogen Ion; LPA(22:1(13Z)/0:0); NAD; NADH; PA(22:1(13Z)/18:4(6Z,9Z,12Z,15Z)); Phosphate; Stearidonoyl-CoA; TG(22:1(13Z)/18:4(6Z,9Z,12Z,15Z)/20:5(5Z,8Z,11Z,14Z,17Z)); Water

## References
PMID 18238778, PMID 21873652, PMID 16214399, PMID 8944226, PMID 24549054, PMID 7772607, PMID 14702039, PMID 17974005